One subsystem of Burkholderia.gladioli_16_model (LanCong07/maize), a genome-scale metabolic model of Burkholderia gladioli: 4 reactions and 2 genes.
The model file names no subsystems; reactions are grouped by the subsystem or pathway that their identifiers have in BiGG, VMH, KEGG or MetaCyc, so a group may be only a fragment of its pathway.

reaction | equation | compartment | EC | gene rule | PMID
Benzoylsuccinyl-CoA thiolase | CoA + 4 H+ + O-Succinylbenzoyl-CoA ⇌ Benzoyl-CoA + Succinyl-CoA | cytosol | - | - | -
Succinyl:benzoate CoA transferase | Benzoate + 4 H+ + Succinyl-CoA ⇌ Benzoyl-CoA + Succinate | cytosol | - | - | -
Benzaldehyde dehydrogenase | Benzaldehyde + H2O + NAD+ ⇌ Benzoate + 2 H+ + NADH | cytosol | 1.2.1.28, 1.2.1.29 | bin1_fa_76 | -
4-hydroxybenzaldehyde dehydrogenase | 4-Hydroxybenzaldehyde + H2O + NAD+ ⇌ 4-Hydroxybenzoate + 2 H+ + NADH | cytosol | 1.2.1.28, 1.2.1.64 | bin1_fa_48 or bin1_fa_76 | -

Subsystem: Aromatic Compound degradation